# Valine, leucine and isoleucine biosynthesis - Staphylococcus aureus subsp. aureus NCTC8325
KEGG pathway sao00290
Organism: Staphylococcus aureus subsp. aureus NCTC8325 (Prokaryotes > Bacteria > Bacilli > Staphylococcus)
Projected from a reference pathway through KEGG orthologs, so not all of it need apply to this organism.
Class: Metabolism > Amino acid metabolism

Valine/isoleucine biosynthesis, pyruvate => valine / 2-oxobutanoate => isoleucine (module M00019, complete in this genome)
Step 1: Pyruvate => (S)-2-Acetolactate. (S)-2-Acetolactate + CO2 <=> 2 Pyruvate (R00226, EC 2.2.1.6). Catalysed by acetolactate synthase I/II/III large subunit: SAOUHSC_02282, SAOUHSC_02468; acetolactate synthase I/III small subunit: SAOUHSC_02283.
Step 2: (S)-2-Acetolactate <=> 3-Hydroxy-3-methyl-2-oxobutanoic acid (R05071, EC 1.1.1.86). Catalysed by ketol-acid reductoisomerase: SAOUHSC_02284.
Step 3: 3-Hydroxy-3-methyl-2-oxobutanoic acid <=> (R)-2,3-Dihydroxy-3-methylbutanoate. (R)-2,3-Dihydroxy-3-methylbutanoate + NADP+ <=> 3-Hydroxy-3-methyl-2-oxobutanoic acid + NADPH + H+ (R04440, EC 1.1.1.86). Catalysed by ketol-acid reductoisomerase: SAOUHSC_02284.
  Alternative to steps 2-3: (S)-2-Acetolactate => (R)-2,3-Dihydroxy-3-methylbutanoate. (R)-2,3-Dihydroxy-3-methylbutanoate + NADP+ <=> (S)-2-Acetolactate + NADPH + H+ (R04439, EC 1.1.1.86). Catalysed by ketol-acid reductoisomerase: SAOUHSC_02284.
Step 4: (R)-2,3-Dihydroxy-3-methylbutanoate => 3-Methyl-2-oxobutanoic acid. (R)-2,3-Dihydroxy-3-methylbutanoate <=> 3-Methyl-2-oxobutanoic acid + H2O (R04441, EC 4.2.1.9). Catalysed by dihydroxy-acid dehydratase: SAOUHSC_02281.
Step 5: 3-Methyl-2-oxobutanoic acid => L-Valine. L-Valine + 2-Oxoglutarate <=> 3-Methyl-2-oxobutanoic acid + L-Glutamate (R01214, EC 2.6.1.42). Catalysed by branched-chain amino acid aminotransferase: SAOUHSC_00536.
Step 6: New starting compound: 2-Oxobutanoate => (S)-2-Aceto-2-hydroxybutanoate. Pyruvate + 2-Oxobutanoate <=> (S)-2-Aceto-2-hydroxybutanoate + CO2 (R08648, EC 2.2.1.6). Catalysed by acetolactate synthase I/II/III large subunit: SAOUHSC_02282, SAOUHSC_02468; acetolactate synthase I/III small subunit: SAOUHSC_02283.
Step 7: (S)-2-Aceto-2-hydroxybutanoate <=> (R)-3-Hydroxy-3-methyl-2-oxopentanoate (R05069, EC 1.1.1.86). Catalysed by ketol-acid reductoisomerase: SAOUHSC_02284.
Step 8: (R)-3-Hydroxy-3-methyl-2-oxopentanoate <=> (R)-2,3-Dihydroxy-3-methylpentanoate. (R)-2,3-Dihydroxy-3-methylpentanoate + NADP+ <=> (R)-3-Hydroxy-3-methyl-2-oxopentanoate + NADPH + H+ (R05068, EC 1.1.1.86). Catalysed by ketol-acid reductoisomerase: SAOUHSC_02284.
Step 9: (R)-2,3-Dihydroxy-3-methylpentanoate => (S)-3-Methyl-2-oxopentanoic acid. (R)-2,3-Dihydroxy-3-methylpentanoate <=> (S)-3-Methyl-2-oxopentanoic acid + H2O (R05070, EC 4.2.1.9). Catalysed by dihydroxy-acid dehydratase: SAOUHSC_02281.
Step 10: (S)-3-Methyl-2-oxopentanoic acid => L-Isoleucine. L-Isoleucine + 2-Oxoglutarate <=> (S)-3-Methyl-2-oxopentanoic acid + L-Glutamate (R02199, EC 2.6.1.42). Catalysed by branched-chain amino acid aminotransferase: SAOUHSC_00536.

Leucine biosynthesis, 2-oxoisovalerate => 2-oxoisocaproate (module M00432, complete in this genome)
Step 1: 3-Methyl-2-oxobutanoic acid + Acetyl-CoA => alpha-Isopropylmalate. alpha-Isopropylmalate + CoA <=> Acetyl-CoA + 3-Methyl-2-oxobutanoic acid + H2O (R01213, EC 2.3.3.13). Catalysed by 2-isopropylmalate synthase: SAOUHSC_00914, SAOUHSC_02285.
Step 2: alpha-Isopropylmalate <=> (2R,3S)-3-Isopropylmalate. alpha-Isopropylmalate <=> 2-Isopropylmaleate + H2O (R03968, EC 4.2.1.33). Catalysed by 3-isopropylmalate/(R)-2-methylmalate dehydratase large subunit: SAOUHSC_02287; 3-isopropylmalate/(R)-2-methylmalate dehydratase small subunit: leuD (SAOUHSC_02288). Then: (2R,3S)-3-Isopropylmalate <=> 2-Isopropylmaleate + H2O (R04001, EC 4.2.1.33). Catalysed by 3-isopropylmalate/(R)-2-methylmalate dehydratase large subunit: SAOUHSC_02287; 3-isopropylmalate/(R)-2-methylmalate dehydratase small subunit: leuD.
Step 3: (2R,3S)-3-Isopropylmalate => 4-Methyl-2-oxopentanoate. (2R,3S)-3-Isopropylmalate + NAD+ <=> (2S)-2-Isopropyl-3-oxosuccinate + NADH + H+ (R04426, EC 1.1.1.85). Catalysed by 3-isopropylmalate dehydrogenase: SAOUHSC_02286. Then: 4-Methyl-2-oxopentanoate + CO2 <=> (2S)-2-Isopropyl-3-oxosuccinate (R01652). Non-enzymatic.

Isoleucine biosynthesis, pyruvate => 2-oxobutanoate (module M00535, partly present)
Step 1: Pyruvate => (R)-2-Methylmalate. Reaction R07399. No gene is listed for this step.
Step 2: (R)-2-Methylmalate => 2-Methylmaleate. (R)-2-Methylmalate <=> 2-Methylmaleate + H2O (R03896, EC 4.2.1.35). Catalysed by 3-isopropylmalate/(R)-2-methylmalate dehydratase large subunit: SAOUHSC_02287; 3-isopropylmalate/(R)-2-methylmalate dehydratase small subunit: leuD.
Step 3: 2-Methylmaleate => D-erythro-3-Methylmalate. 2-Methylmaleate + H2O <=> D-erythro-3-Methylmalate (R03898, EC 4.2.1.35). Catalysed by 3-isopropylmalate/(R)-2-methylmalate dehydratase large subunit: SAOUHSC_02287; 3-isopropylmalate/(R)-2-methylmalate dehydratase small subunit: leuD.
Step 4: D-erythro-3-Methylmalate => 2-Oxobutanoate. 2-Oxobutanoate + CO2 + NADH + H+ <=> D-erythro-3-Methylmalate + NAD+ (R00994, EC 1.1.1.85). Catalysed by 3-isopropylmalate dehydrogenase: SAOUHSC_02286.

Further reactions
  L-Threonine => 2-Oxobutanoate. L-Threonine <=> 2-Oxobutanoate + Ammonia (R00996, EC 4.3.1.19). Catalysed by threonine dehydratase: SAOUHSC_02289, SAOUHSC_01451.
  L-Leucine <=> 4-Methyl-2-oxopentanoate. L-Leucine + 2-Oxoglutarate <=> 4-Methyl-2-oxopentanoate + L-Glutamate (R01090, EC 2.6.1.42). Catalysed by branched-chain amino acid aminotransferase: SAOUHSC_00536.

Modules complete in this genome
  Valine/isoleucine biosynthesis, pyruvate => valine / 2-oxobutanoate => isoleucine (M00019)
  Isoleucine biosynthesis, threonine => 2-oxobutanoate => isoleucine (M00570)
  Leucine biosynthesis, 2-oxoisovalerate => 2-oxoisocaproate (M00432)
